Glutamate metabolism in Helicobacter pylori
Subsystem of Helicobacter_pylori (ecoevolab/modelajemetabolico2026), a genome-scale metabolic model of Helicobacter pylori. It holds 3 reactions and 3 genes.
The model file names no subsystems; reactions are grouped by the subsystem or pathway that their identifiers have in BiGG, VMH, KEGG or MetaCyc, so a group may be only a fragment of its pathway.

1. Glutamine synthetase (GLNS), EC 6.3.1.2
   ATP + L-Glutamate + Ammonium => ADP + L-Glutamine + H+ + Phosphate  (cytosol)
   Genes: glnA [WP_120857182_1]

2. Glutamate Decarboxylase (GLUDC), EC 4.1.1.15
   L-Glutamate + H+ => 4-Aminobutanoate + CO2  (cytosol)
   Genes: speA [WP_001158557_1]

3. Glutamate dehydrogenase (NADP) (GLUDy), EC 1.4.1.13, 1.4.1.3, 1.4.1.4
   L-Glutamate + H2O + NADP+ <=> 2-Oxoglutarate + H+ + NADPH + Ammonium  (cytosol)
   Genes: gdhA [WP_120857370_1]